Glycine, serine and threonine metabolism in Haemophilus influenzae 2019
Subsystem of 1232659.5 (emmamglass/Bacterial_Pathogens_GENRE_Database), a genome-scale metabolic model of Haemophilus influenzae 2019. It holds 21 reactions and 26 genes.
The model file names no subsystems; reactions are grouped by the subsystem or pathway that their identifiers have in BiGG, VMH, KEGG or MetaCyc, so a group may be only a fragment of its pathway.
The model names genes by KEGG entries, such as bsed:DN745_17140. These are probably homologs, not this organism's own genes.

1. S-Aminomethyldihydrolipoylprotein:(6S)-Tetrahydrofolate Aminomethyltransferase (Ammonia-Forming) (rxn06600_c), EC 2.1.2.10
   Tetrahydrofolate + S-Aminomethyldihydrolipoylprotein <-> 5-10-Methylenetetrahydrofolate + Dihydrolipolprotein + NH3  (cytosol)
   Genes: bsed:DN745_17140

2. 5,10-Methylenetetrahydrofolate:glycine hydroxymethyltransferase (rxn38130_c), EC 2.1.2.1
   L-Serine + Tetrahydrofolate <-> H2O + Glycine + 5-10-Methylenetetrahydrofolate  (cytosol)
   Genes: fnc:HMPREF0946_01282 or hit:NTHI1054

3. dihydrolipoylprotein:NAD+ oxidoreductase (rxn30386_c), EC 1.8.1.4
   NAD + Dihydrolipolprotein <-> Lipoylprotein + NADH + H+  (cytosol)
   Genes: hif:HIBPF_06070 or spho:C3E99_02635

4. ATP:L-homoserine O-phosphotransferase (rxn38153_c), EC 2.7.1.39
   L-Homoserine + ATP -> O-Phospho-L-homoserine + ADP + H+  (cytosol)
   Genes: hit:NTHI0166

5. O-Phospho-L-homoserine phospho-lyase (adding water) (rxn31088_c), EC 4.2.3.1, 4.2.99.2
   H2O + O-Phospho-L-homoserine -> Phosphate + L-Threonine  (cytosol)
   Genes: hia:H733_0648

6. L-serine dehydratase (rxn30143_c), EC 4.3.1.19
   L-Threonine -> NH3 + 2-Oxobutyrate  (cytosol)
   Genes: hit:NTHI0896

7. L-O-Phosphoserine phosphohydrolase (rxn30983_c), EC 3.1.3.3
   H2O + phosphoserine -> Phosphate + L-Serine  (cytosol)
   Genes: hit:NTHI1192 or vcp:H9L18_07315

8. Cdp-Diacylglycerol:L-Serine 3-Phosphatidyltransferase (rxn06044_c), EC 2.7.8.8
   L-Serine + CDP-diacylglycerol <-> ps_BS + CMP + H+  (cytosol)
   Genes: hiz:R2866_0150

9. L-Serine Ammonia-Lyase (rxn32961_c), EC 4.2.1.13, 4.3.1.17, 4.3.1.19
   L-Serine -> NH3 + Pyruvate  (cytosol)
   Genes: hie:R2846_0293 or hit:NTHI0896

10. Tryptophan Synthase (rxn33994_c), EC 4.2.1.20
   L-Serine + Indoleglycerol phosphate <-> H2O + L-Tryptophan + Glyceraldehyde3-phosphate  (cytosol)
   Genes: hih:NF38_07030 or hit:NTHI1701

11. Phosphoglycerate Dehydrogenase (rxn31801_c), EC 1.1.1.95
   NAD + 3-Phosphoglycerate <-> NADH + H+ + 3-Phosphonooxypyruvate  (cytosol)
   Genes: hiq:CGSHiGG_05565

12. 3Php Transaminase (rxn20630_c), EC 2.6.1.52
   2-Oxoglutarate + phosphoserine <-> 3-Phosphonooxypyruvate + L-Glutamate  (cytosol)
   Genes: hit:NTHI1335

13. L-2,4-diaminobutyrate:2-oxoglutarate 4-aminotransferase (rxn04786_c), EC 2.6.1.-, 2.6.1.76
   L-Aspartate4-semialdehyde + L-Glutamate <-> L-2,4-Diaminobutyrate + 2-Oxoglutarate  (cytosol)
   Genes: hik:HifGL_000575

14. L-2,4-diaminobutanoate carboxy-lyase (rxn07465_c), EC 4.1.1.86
   H+ + L-2,4-Diaminobutyrate -> 1,3-Propanediamine + CO2  (cytosol)
   Genes: hik:HifGL_000574

15. Homoserine Dehydrogenase (rxn27933_c), EC 1.1.1.3
   NAD + L-Homoserine <-> NADH + H+ + L-Aspartate4-semialdehyde  (cytosol)
   Genes: hip:CGSHiEE_02840

16. Aspartate-Semialdehyde Dehydrogenase (rxn33374_c), EC 1.2.1.11
   4-Phospho-L-aspartate + NADPH + H+ <-> NADP + Phosphate + L-Aspartate4-semialdehyde  (cytosol)
   Genes: aem:CK911_05020 or kci:CKCE_0405 or hiz:R2866_1833

17. Homoserine Dehydrogenase (rxn27932_c), EC 1.1.1.3
   NADP + L-Homoserine <-> NADPH + H+ + L-Aspartate4-semialdehyde  (cytosol)
   Genes: hip:CGSHiEE_02840

18. Aspartate Kinase (rxn27724_c), EC 2.7.2.4
   ATP + L-Aspartate <-> ADP + 4-Phospho-L-aspartate  (cytosol)
   Genes: hip:CGSHiEE_02840 or hik:HifGL_001303

19. D-Glycerate Dehydrogenase (rxn27943_c), EC 1.1.1.26, 1.1.1.29, 1.1.1.81
   NAD + Glycerate <-> Hydroxypyruvate + NADH + H+  (cytosol)
   Genes: haeg:NCTC8502_01524

20. R09800 (rxn16641_c), EC 3.5.4.44
   Ectoine + H2O <-> (2S)-2-acetamido-4-aminobutanoate  (cytosol)
   Genes: htq:FRZ44_35360

21. Creatine amidinohydrolase (rxn01142_c), EC 3.5.3.3
   Creatine + H2O -> Sarcosine + Urea  (cytosol)
   Genes: rsq:Rsph17025_2498